Citric Acid Cycle in an organism or community that the file does not name
Subsystem of SRR9220335.asm1 (Gibbons-Lab/2021_microbiome_course_data), a genome-scale metabolic model of an organism or community that the file does not name. It holds 19 reactions and 41 genes.
The model file names no subsystems; reactions are grouped by the subsystem or pathway that their identifiers have in BiGG, VMH, KEGG or MetaCyc, so a group may be only a fragment of its pathway.

1. Oxoglutarate dehydrogenase (dihydrolipoamide S-succinyltransferase), EC 2.3.1.61
   CoA + S Succinyldihydrolipoamide => Dihydrolipoamide + Succinyl-CoA  (cytosol)
   Genes: k141_116_53

2. Succinyl-CoA synthetase (ADP-forming), EC 6.2.1.5
   ATP + CoA + Succinate <=> ADP + Phosphate + Succinyl-CoA  (cytosol)
   Genes: k141_116_51 or k141_78_44 or (k141_116_51 and k141_116_52)

3. FRD, EC 1.3.5.1
   FADH2 + Fumarate => FAD + Succinate  (cytosol)
   Genes: (k141_116_55 and k141_116_56) or (k141_61_20 and k141_61_22 and k141_61_23)

4. Fumarate reductase, EC 1.3.99.1
   2-Demethylmenaquinol 8 + Fumarate => 2-Demethylmenaquinone 8 + Succinate  (cytosol)
   Genes: k141_116_56 or (k141_116_55 and k141_116_56) or (k141_116_55 and k141_116_56 and k141_116_57 and k141_116_58) or (k141_61_20 and k141_61_21 and k141_61_22 and k141_61_23)

5. Fumarase, EC 4.2.1.2
   Fumarate + H2O <=> L-Malate  (cytosol)
   Genes: k141_204_8 or k141_204_9 or k141_324_6 or k141_324_7 or k141_64_3 or (k141_204_8 and k141_324_7)

6. Malate dehydrogenase, EC 1.1.1.299, 1.1.1.37
   L-Malate + NAD+ <=> H+ + NADH + Oxaloacetate  (cytosol)
   Genes: k141_104_42 or k141_215_1

7. Citrate synthase, EC 2.3.3.1, 2.3.3.16, 2.3.3.3
   Acetyl-CoA + H2O + Oxaloacetate => Citrate + CoA + H+  (cytosol)
   Genes: k141_116_60 or k141_257_30 or k141_301_4

8. Aconitate hydratase, EC 4.2.1.3
   Citrate <=> Isocitrate  (cytosol)
   Genes: k141_185_27 or k141_99_190 or k141_99_191 or k141_99_233

9. Aconitase (half-reaction B, Isocitrate hydro-lyase), EC 4.2.1.3
   Cis-Aconitate + H2O <=> Isocitrate  (cytosol)
   Genes: k141_185_27 or k141_6_4 or k141_99_190 or k141_99_233

10. Isocitrate dehydrogenase (NADP), EC 1.1.1.42
   Isocitrate + NADP+ <=> 2-Oxoglutarate + CO2 + NADPH  (cytosol)
   Genes: k141_254_1

11. 2-Oxogluterate dehydrogenase, EC 1.2.1.52, 1.2.4.2, 1.8.1.4, 2.3.1.61
   2-Oxoglutarate + CoA + NAD+ => CO2 + NADH + Succinyl-CoA  (cytosol)
   Genes: (k141_116_53 and k141_116_54) or (k141_122_100 and k141_99_231) or (k141_116_53 and k141_116_54 and k141_99_231)

12. MNXR84838
   2-Oxoglutarate + CoA + 2 Oxidized ferredoxin => CO2 + 2 Reduced ferredoxin + H+ + Succinyl-CoA  (cytosol)
   Genes: k141_116_54

13. 2 oxoglutarate decarboxylase, EC 4.1.1.71
   2-Oxoglutarate + H+ => CO2 + Succinic semialdehyde  (cytosol)
   Genes: k141_116_54 or k141_51_8 or k141_79_19

14. Aconitase (half-reaction A, Citrate hydro-lyase), EC 4.2.1.3
   Citrate <=> Cis-Aconitate + H2O  (cytosol)
   Genes: k141_185_27 or k141_6_4 or k141_99_190 or k141_99_233

15. Citrate lyase, EC 4.1.3.6
   Citrate => Acetate + Oxaloacetate  (cytosol)
   Genes: (k141_116_143 and k141_116_144) or (k141_116_142 and k141_116_143 and k141_116_144) or (k141_116_142 and k141_116_143 and k141_116_144 and k141_116_145)

16. Malate dehydrogenase (ubiquinone 8 as acceptor)
   L-Malate + Ubiquinone-8 => Oxaloacetate + Ubiquinol-8  (cytosol)
   Genes: k141_238_3

17. Malate dehydrogenase (menaquinone 8 as acceptor)
   L-Malate + Menaquinone 8 => Menaquinol 8 + Oxaloacetate  (cytosol)
   Genes: k141_238_3

18. Fumarate reductase
   Fumarate + Menaquinol 8 => Menaquinone 8 + Succinate  (cytosol)
   Genes: k141_116_56 or (k141_116_55 and k141_116_56) or (k141_116_55 and k141_116_56 and k141_116_57 and k141_116_58) or (k141_61_20 and k141_61_21 and k141_61_22 and k141_61_23)

19. Succinate dehydrogenase, EC 1.3.5.1
   FADH2 + Fumarate => FAD + Succinate  (cytosol)
   Genes: k141_190_32 or k141_303_34 or k141_61_70 or (k141_116_55 and k141_116_56) or (k141_61_20 and k141_61_22 and k141_61_23) or (k141_116_55 and k141_116_56 and k141_116_57 and k141_116_58)

Genes: k141_185_27, k141_99_190, k141_99_191, k141_99_233, k141_6_4, k141_116_53, k141_116_54, k141_122_100, k141_99_231, k141_116_143, k141_116_144, k141_116_142, k141_116_145, k141_116_60, k141_257_30, k141_301_4, k141_116_55, k141_116_56, k141_61_20, k141_61_22, k141_61_23, k141_116_57, k141_116_58, k141_61_21, k141_204_8, k141_204_9, k141_324_6, k141_324_7, k141_64_3, k141_254_1, k141_104_42, k141_215_1, k141_238_3, k141_51_8, k141_79_19, k141_190_32, k141_303_34, k141_61_70, k141_116_51, k141_78_44, k141_116_52